The Consensus Genome-Scale Metabolic Model of Yeast (hongzhonglu/digital_cell_course): Transport [c, gm]
Organism: Saccharomyces cerevisiae S288C
6 reactions.

- H2O [cytoplasm] <-> H2O [Golgi membrane]. H2O transport, cytoplasm-Golgi membrane, no gene assigned. MetaNetX MNXR98641.
- phosphate [cytoplasm] <-> phosphate [Golgi membrane]. phosphate transport, cytoplasm-Golgi membrane, no gene assigned. MetaNetX MNXR102871.
- H+ [cytoplasm] <-> H+ [Golgi membrane]. H+ transport, cytoplasm-Golgi membrane, no gene assigned. MetaNetX MNXR100765.
- carbon dioxide [cytoplasm] <-> carbon dioxide [Golgi membrane]. carbon dioxide transport, cytoplasm-Golgi membrane, no gene assigned. MetaNetX MNXR96810.
- ATP [cytoplasm] <-> ATP [Golgi membrane]. ATP transport, cytoplasm-Golgi membrane, no gene assigned. MetaNetX MNXR96140.
- ADP [cytoplasm] <-> ADP [Golgi membrane]. ADP transport, cytoplasm-Golgi membrane, no gene assigned. MetaNetX MNXR95484.